One subsystem of EMBL GEMs Advenella mimigardefordensis DPN7, a genome-scale metabolic model of Advenella mimigardefordensis DPN7: 39 reactions and 29 genes.
The model file names no subsystems; reactions are grouped by the subsystem or pathway that their identifiers have in BiGG, VMH, KEGG or MetaCyc, so a group may be only a fragment of its pathway.

reaction | equation | compartment | EC | gene rule | PMID
Chloride transport out via proton antiport (2:1) (periplasm) | H+ [cytosol] + 2 Chloride [periplasm] => 2 Chloride [cytosol] + H+ [periplasm] | several | - | WP_025373725.1 or WP_084458950.1 | -
Cuprous Oxidase (Cu+1) | 4 Cu+ + 4 H+ + O2 => 4 Cu2+ + 2 H2O | periplasm | 1.16.3 | WP_025373878.1 | -
Copper transport in via permease (no H+) | Cu2+ [periplasm] => Cu2+ [cytosol] | several | - | WP_025374443.1 | -
FMNH2-dependent monooxygenase | Reduced FMN + Isethionic acid + O2 => FMN + Glycolaldehyde + H+ + H2O + Sulfite | cytosol | 1.14.14.5 | WP_025370850.1 | -
FMNH2-dependent monooxygenase (methanesulfonate) | Reduced FMN + Methanesulfonate + O2 => Formaldehyde + FMN + H+ + H2O + Sulfite | cytosol | 1.14.14.5 | WP_025370850.1 | -
FMNH2-dependent monooxygenase (ethanesulfonate) | Ethanesulfonate + Reduced FMN + O2 => Acetaldehyde + FMN + H+ + H2O + Sulfite | cytosol | - | WP_025370850.1 | -
FMNH2-dependent monooxygenase (butanesulfonate) | Butanesulfonate + Reduced FMN + O2 => Butanal + FMN + H+ + H2O + Sulfite | cytosol | 1.14.14.5 | WP_025370850.1 | -
FMNH2-dependent monooxygenase (sulfoacetate) | Reduced FMN + O2 + Sulfoacetate => FMN + Glyoxylate + H+ + H2O + Sulfite | cytosol | - | WP_025370850.1 | -
Iron (II) transport via ABC system (periplasm) | ATP [cytosol] + H2O [cytosol] + Fe2+ [periplasm] => ADP [cytosol] + Fe2+ [cytosol] + H+ [cytosol] + Phosphate [cytosol] | several | - | WP_025370908.1 or WP_025372511.1 | -
Iron (+2) transport in via permease (no H+) | Fe2+ [periplasm] => Fe2+ [cytosol] | several | - | WP_025374443.1 | -
Fe-enterobactin transport via ABC system (periplasm) | ATP [cytosol] + H2O [cytosol] + Fe-enterobactin [periplasm] => ADP [cytosol] + Fe-enterobactin [cytosol] + H+ [cytosol] + Phosphate [cytosol] | several | 3.6.3.34 | - | -
Fe-enterobactin reduction (Fe(III)-unloading) | FADH2 + 2 Fe-enterobactin => 2 Enterochelin + FAD + 2 Fe2+ + 2 H+ | cytosol | - | - | -
Fe-enterobactin reduction (Fe(III)-unloading) | 2 Fe-enterobactin + Reduced riboflavin => 2 Enterochelin + 2 Fe2+ + 2 H+ + Riboflavin | cytosol | - | - | -
Enterochelin transport (secretion periplasm) | Enterochelin [periplasm] + H+ [periplasm] => H+ [cytosol] + Enterochelin [extracellular space] | several | - | WP_025373312.1 | -
Ferroxidase | 4 Fe2+ + 4 H+ + O2 => 4 Fe3+ + 2 H2O | periplasm | 1.16.3.1 | WP_025373878.1 | -
Iron (III) transport via ABC system (periplasm to cytoplasm) | ATP [cytosol] + H2O [cytosol] + Fe3+ [periplasm] => ADP [cytosol] + Fe3+ [cytosol] + H+ [cytosol] + Phosphate [cytosol] | several | 3.6.3.30 | WP_025372613.1 and WP_025374178.1 and WP_042070192.1 | -
Magnesium (Mg+2) ABC transporter (ubtake, periplasm) | ATP [cytosol] + H2O [cytosol] + Magnesium [periplasm] => ADP [cytosol] + H+ [cytosol] + Magnesium [cytosol] + Phosphate [cytosol] | several | 3.6.3.2 | WP_025371693.1 or WP_025372413.1 | -
Molybdate transport via ABC system (periplasm) | ATP [cytosol] + H2O [cytosol] + Molybdate [periplasm] => ADP [cytosol] + H+ [cytosol] + Molybdate [cytosol] + Phosphate [cytosol] | several | 3.6.3.29 | WP_025372268.1 and WP_025372269.1 and WP_025372270.1 and WP_025372271.1 | -
Sodium proton antiporter (H:NA is 2) (periplasm) | Sodium [cytosol] + 2 H+ [periplasm] => 2 H+ [cytosol] + Sodium [periplasm] | several | - | WP_025371072.1 | -
Sodium transport out via proton antiport (cytoplasm to periplasm) | Sodium [cytosol] + H+ [periplasm] => H+ [cytosol] + Sodium [periplasm] | several | - | WP_025370986.1 or WP_025371171.1 | -
Ammonia reversible transport (periplasm) | Ammonium [periplasm] <=> Ammonium [cytosol] | several | - | WP_025372906.1 (can also be spontaneous) | -
Nickle (Ni+2) transport out via proton antiport (periplasm) | Nickel [cytosol] + H+ [periplasm] => H+ [cytosol] + Nickel [periplasm] | several | - | WP_025370911.1 | -
O2 transport via diffusion (periplasm) | O2 [periplasm] <=> O2 [cytosol] | several | - | none (spontaneous) | -
Phosphate transport via ABC system (uptake, periplasm) | ATP [cytosol] + H2O [cytosol] + Phosphate [periplasm] => ADP [cytosol] + H+ [cytosol] + 2 Phosphate [cytosol] | several | 3.6.3.27 | WP_025373309.1 and WP_025373310.1 and WP_025373311.1 and WP_025373312.1 | -
Salmochelin S4 Fe III transport via ABC system periplasm | ATP [cytosol] + H2O [cytosol] + Salmochelin-S4-Fe-III [periplasm] => ADP [cytosol] + H+ [cytosol] + Phosphate [cytosol] + Salmochelin-S4-Fe-III [cytosol] | several | - | - | -
Salmochelin S4 Fe III reduction Fe III unloading | Reduced riboflavin + 2 Salmochelin-S4-Fe-III => 2 Fe2+ + 2 H+ + Riboflavin + 2 Salmochelin-S4 | cytosol | - | - | -
Salmochelin S4 transport secretion periplasm | H+ [periplasm] + Salmochelin-S4 [periplasm] => H+ [cytosol] + Salmochelin-S4 [extracellular space] | several | - | - | -
Sulfate transport via ABC system (periplasm) | ATP [cytosol] + H2O [cytosol] + Sulfate [periplasm] => ADP [cytosol] + H+ [cytosol] + Phosphate [cytosol] + Sulfate [cytosol] | several | 3.6.3.25 | WP_025372268.1 and WP_025372269.1 and WP_025372270.1 and WP_025372271.1 | -
Thiosulfate transport via ABC system (periplasm) | ATP [cytosol] + H2O [cytosol] + Thiosulfate [periplasm] => ADP [cytosol] + H+ [cytosol] + Phosphate [cytosol] + Thiosulfate [cytosol] | several | 3.6.3.25 | WP_025372268.1 and WP_025372269.1 and WP_025372270.1 and WP_025372271.1 | -
Cadmium (Cd+2) transport out via proton antiport (periplasm) | Cadmium [cytosol] + H+ [periplasm] => H+ [cytosol] + Cadmium [periplasm] | several | - | WP_025370911.1 | -
Cadmium (+2) transport in via permease (no H+) | Cadmium [periplasm] => Cadmium [cytosol] | several | - | WP_025374443.1 | -
Cobalt (Co+2) transport out via proton antiport (periplasm) | Co2+ [cytosol] + H+ [periplasm] => H+ [cytosol] + Co2+ [periplasm] | several | - | WP_025370911.1 | -
Cobalt transport in via permease (no H+) | Co2+ [periplasm] => Co2+ [cytosol] | several | - | WP_025374443.1 | -
Potassium transport in via proton symport (periplasm) | H+ [periplasm] + Potassium [periplasm] => H+ [cytosol] + Potassium [cytosol] | several | - | WP_025371430.1 or WP_025372288.1 or (WP_025371430.1 and WP_025371431.1) | -
Potassium transport out via proton antiport (periplasm) | Potassium [cytosol] + H+ [periplasm] => H+ [cytosol] + Potassium [periplasm] | several | - | WP_025370986.1 or WP_025373611.1 | -
Manganese (Mn+2) transport out via proton antiport (periplasm) | Mn2+ [cytosol] + H+ [periplasm] => H+ [cytosol] + Mn2+ [periplasm] | several | - | WP_025370911.1 | -
Manganese transport in via permease (no H+) | Mn2+ [periplasm] => Mn2+ [cytosol] | several | - | WP_025374443.1 | -
Zinc (Zn+2) transport out via proton antiport (periplasm) | Zinc [cytosol] + H+ [periplasm] => H+ [cytosol] + Zinc [periplasm] | several | - | WP_025370911.1 | -
Zinc transport in via permease (no H+) | Zinc [periplasm] => Zinc [cytosol] | several | - | WP_025374443.1 | -

Subsystem: Inorganic Ion Transport and Metabolism